A KEGG organism pathway
Organism: Bradyrhizobium sp. NDS-1 (Prokaryotes > Bacteria > Alphaproteobacteria > Bradyrhizobium)
Projected from a reference pathway through KEGG orthologs, so not all of it need apply to this organism.
Only part of this genome's gene assignments is listed here.

Reactions:
- Enzyme N6-(dihydrolipoyl)lysine => Enzyme N6-(lipoyl)lysine. Enzyme N6-(dihydrolipoyl)lysine + NAD+ <=> Enzyme N6-(lipoyl)lysine + NADH + H+ (R07618, EC 1.8.1.4). Catalysed by dihydrolipoyl dehydrogenase: lpdA (RX330_01930), lpdA (RX330_18685).
- 3-Methylglutaconyl-CoA <=> (S)-3-Hydroxy-3-methylglutaryl-CoA. (S)-3-Hydroxy-3-methylglutaryl-CoA <=> 3-Methylglutaconyl-CoA + H2O (R02085, EC 4.2.1.18). Catalysed by methylglutaconyl-CoA hydratase: RX330_03465.
- (S)-3-Hydroxyisobutyrate <=> (S)-Methylmalonate semialdehyde. (S)-3-Hydroxyisobutyrate + NAD+ <=> (S)-Methylmalonate semialdehyde + NADH + H+ (R05066, EC 1.1.1.31). Catalysed by 3-hydroxyisobutyrate dehydrogenase: mmsB (RX330_22555).

The pathway described above: Valine, leucine and isoleucine degradation - Bradyrhizobium sp. NDS-1
KEGG pathway bran00280
Class: Metabolism > Amino acid metabolism
